Phenylalanine metabolism in Actinomyces cardiffensis F0333
Subsystem of AGORA 1.03 Actinomyces cardiffensis F0333, a genome-scale metabolic model of Actinomyces cardiffensis F0333. It holds 11 reactions and 13 genes.

1. 3-deoxy-D-arabino-heptulosonate 7-phosphate synthetase, EC 2.5.1.54
   D-Erythrose 4-phosphate + H2O + Phosphoenolpyruvate → 2-Dehydro-3-deoxy-D-arabino-heptonate 7-phosphate + phosphate  (cytosol)
   Genes: unknown genes and g.32379.CDS.1672

2. 3-dehydroquinate synthase, EC 4.2.3.4
   2-Dehydro-3-deoxy-D-arabino-heptonate 7-phosphate → 3-Dehydroquinate + phosphate  (cytosol)
   Genes: g.32379.CDS.1223

3. 3-dehydroquinate dehydratase, irreversible, EC 4.2.1.10
   3-Dehydroquinate → 3-Dehydroshikimate + H2O  (cytosol)
   Genes: g.32379.CDS.825

4. shikimate dehydrogenase, EC 1.1.1.25, 1.1.1.282
   3-Dehydroshikimate + H+ + NADPH ⇌ NADP+ + Shikimate  (cytosol)
   Genes: g.32379.CDS.1732

5. shikimate kinase, EC 2.7.1.71
   ATP + Shikimate → ADP + H+ + Shikimate 5-phosphate  (cytosol)
   Genes: 888050.3.peg.1312

6. 3-phosphoshikimate 1-carboxyvinyltransferase, EC 2.5.1.19
   Phosphoenolpyruvate + Shikimate 5-phosphate ⇌ 5-O-(1-Carboxyvinyl)-3-phosphoshikimate + phosphate  (cytosol)
   Genes: 888050.3.peg.265

7. chorismate synthase, EC 4.2.3.5
   5-O-(1-Carboxyvinyl)-3-phosphoshikimate → chorismate + phosphate  (cytosol)
   Genes: 888050.3.peg.1310

8. chorismate mutase, EC 5.4.99.5
   chorismate → Prephenate  (cytosol)
   Genes: 888050.3.peg.1647

9. L-arogenate:2-oxoglutarate aminotransferase
   L-Arogenate + Oxaloacetate ⇌ L-aspartate(1-) + Prephenate  (cytosol)
   Genes: 888050.3.peg.105 or 888050.3.peg.1227 or 888050.3.peg.1360 or 888050.3.peg.778

10. prephenate dehydratase, EC 4.2.1.51, 4.2.1.91
   H+ + Prephenate → CO2 + H2O + keto-phenylpyruvate  (cytosol)
   Genes: 888050.3.peg.807

11. Phenylalanine Transaminase, EC 2.6.1.1, 2.6.1.5, 2.6.1.57
   2-Oxoglutarate + L-phenylalanine ⇌ L-glutamate(1-) + keto-phenylpyruvate  (cytosol)
   Genes: 888050.3.peg.105 or 888050.3.peg.778

Genes: 888050.3.peg.1647, 888050.3.peg.1310, g.32379.CDS.1672, g.32379.CDS.1223, g.32379.CDS.825, 888050.3.peg.105, 888050.3.peg.1227, 888050.3.peg.1360, 888050.3.peg.778, 888050.3.peg.807, 888050.3.peg.265, g.32379.CDS.1732, 888050.3.peg.1312